2702.513 (emmamglass/bacterialvaginosis_interactions): Tyrosine metabolism
Organism: Gardnerella vaginalis
3 reactions and 3 genes.
The model file names no subsystems; reactions are grouped by the subsystem or pathway that their identifiers have in BiGG, VMH, KEGG or MetaCyc, so a group may be only a fragment of its pathway.
Identifiers like gva:HMPREF0424_0254 are KEGG genes, often of other species, which seem to stand in for this genome's matching genes.

1. 3,4-Dihydroxyphenylglycolaldehyde Reductase (rxn38318_c), EC 1.1.1.1
   3,4-Dihydroxymandelaldehyde + NADH + H+ <-> 3,4-Dihydroxyphenylethyleneglycol + NAD  (cytosol)
   Genes: gva:HMPREF0424_0254

2. 3,4-Dihydroxy-L-Phenylalanine:Oxygen 4,5-Oxidoreductase (Recyclizing) (rxn01494_c), EC 1.13.11.-, 1.13.11.29
   O2 + L-Dopa -> 4-(L-Alanin-3-yl)-2-hydroxy-cis,cis-muconate 6-semialdehyde + H+  (cytosol)
   Genes: mtv:RVBD_0781

3. 3-(4-Hydroxyphenyl)pyruvate keto-enol-isomerase (rxn02397_c), EC 5.3.2.1
   p-hydroxyphenylpyruvate -> 4-Hydroxy-enol-phenylpyruvate  (cytosol)
   Genes: pmf:P9303_17651

Genes: gva:HMPREF0424_0254, mtv:RVBD_0781, pmf:P9303_17651